A KEGG organism pathway
Organism: Neisseria meningitidis 8013 (serogroup C) (Prokaryotes > Bacteria > Betaproteobacteria > Neisseria)
The steps and any description are KEGG's general ones. This genome's genes are matched to them by orthology.

## Reactions
* L-Leucine <=> 4-Methyl-2-oxopentanoate. L-Leucine + 2-Oxoglutarate <=> 4-Methyl-2-oxopentanoate + L-Glutamate (R01090, EC 2.6.1.42). Catalysed by branched-chain amino acid aminotransferase: NMV_0373.
* Enzyme N6-(dihydrolipoyl)lysine => Enzyme N6-(lipoyl)lysine. Enzyme N6-(dihydrolipoyl)lysine + NAD+ <=> Enzyme N6-(lipoyl)lysine + NADH + H+ (R07618, EC 1.8.1.4). Catalysed by dihydrolipoyl dehydrogenase: lpdA1 (NMV_1054), lpdA3 (NMV_1438), lpdA2 (NMV_1448).
* (S)-3-Hydroxyisobutyrate <=> (S)-Methylmalonate semialdehyde. (S)-3-Hydroxyisobutyrate + NAD+ <=> (S)-Methylmalonate semialdehyde + NADH + H+ (R05066, EC 1.1.1.31). Catalysed by 3-hydroxyisobutyrate dehydrogenase: NMV_0800.
* L-Valine <=> 3-Methyl-2-oxobutanoic acid. L-Valine + 2-Oxoglutarate <=> 3-Methyl-2-oxobutanoic acid + L-Glutamate (R01214, EC 2.6.1.42). Catalysed by branched-chain amino acid aminotransferase: NMV_0373.
* L-Isoleucine <=> (S)-3-Methyl-2-oxopentanoic acid. L-Isoleucine + 2-Oxoglutarate <=> (S)-3-Methyl-2-oxopentanoic acid + L-Glutamate (R02199, EC 2.6.1.42). Catalysed by branched-chain amino acid aminotransferase: NMV_0373.

Name of this pathway: Valine, leucine and isoleucine degradation - Neisseria meningitidis 8013 (serogroup C)
KEGG pathway nmt00280
Class: Metabolism > Amino acid metabolism
